Lactobacillus plantarum strain ZS2058 (Tjmoutinho/Lactobacillus): Ubiquinone and other terpenoid-quinone biosynthesis
Organism: Lactiplantibacillus plantarum
7 reactions and 8 genes.
The model file names no subsystems; reactions are grouped by the subsystem or pathway that their identifiers have in BiGG, VMH, KEGG or MetaCyc, so a group may be only a fragment of its pathway.

- 2-Oxoglutarate + L-Tyrosine <=> L-Glutamate + p-hydroxyphenylpyruvate in the cytosol. L-Tyrosine:2-oxoglutarate aminotransferase (EC 2.6.1.1, 2.6.1.5, 2.6.1.57), encoded by (1590_._153_._peg_._1529 or 1590_._153_._peg_._1530 or 1590_._153_._peg_._3 or 1590_._153_._peg_._332 or 1590_._153_._peg_._427 or 1590_._153_._peg_._429 or 1590_._153_._peg_._728) or 1590_._153_._peg_._1422.
- 4-Hydroxybenzoate + Farnesylfarnesylgeraniol => PPi + H+ + 3-Octaprenyl-4-hydroxybenzoate in the cytosol. all-trans-octaprenyl-diphosphate:4-hydroxybenzoate 3-octaprenyltransferase (EC 2.5.1.-, 2.5.1.39), no gene assigned.
- H+ + 3-Octaprenyl-4-hydroxybenzoate => CO2 + 2-Octaprenylphenol in the cytosol. 3-octaprenyl-4-hydroxybenzoate carboxy-lyase (EC 4.1.1.-), no gene assigned.
- S-Adenosyl-L-methionine + 2-Octaprenyl-6-hydroxyphenol => S-Adenosyl-homocysteine + H+ + 2-Octaprenyl-6-methoxyphenol in the cytosol. S-adenosyl-L-methionine:3-(all-trans-octaprenyl)benzene-1,2-diol 2-O-methyltransferase (EC 2.1.1.222), no gene assigned.
- S-Adenosyl-L-methionine + 2-Octaprenyl-6-methoxy-1,4-benzoquinone => S-Adenosyl-homocysteine + H+ + 2-Octaprenyl-3-methyl-6-methoxy-1,4-benzoquinone in the cytosol. rxn03397_c (EC 2.1.1.201), no gene assigned.
- NADPH + O2 + H+ + 2-Octaprenyl-3-methyl-6-methoxy-1,4-benzoquinone => H2O + NADP + 2-Octaprenyl-3-methyl-5-hydroxy-6-methoxy-1,4-benzoquinone in the cytosol. 2-Octaprenyl-3-methyl-6-methoxy-1,4-benzoquinone ,NADPH2:oxygen oxidoreductase (EC 1.14.13.-), no gene assigned.
- S-Adenosyl-L-methionine + 2-Octaprenyl-3-methyl-5-hydroxy-6-methoxy-1,4-benzoquinone => S-Adenosyl-homocysteine + H+ + Ubiquinone-8 in the cytosol. 3-demethylubiquinone-9 3-o-methyltransferase (EC 2.1.1.64), no gene assigned.

Genes: 1590_._153_._peg_._1529, 1590_._153_._peg_._1530, 1590_._153_._peg_._3, 1590_._153_._peg_._332, 1590_._153_._peg_._427, 1590_._153_._peg_._429, 1590_._153_._peg_._728, 1590_._153_._peg_._1422